43770.575 (emmamglass/Bacterial_Pathogens_GENRE_Database): Thiamine metabolism
Organism: Corynebacterium striatum
10 reactions and 13 genes.
The model file names no subsystems; reactions are grouped by the subsystem or pathway that their identifiers have in BiGG, VMH, KEGG or MetaCyc, so a group may be only a fragment of its pathway.
Gene identifiers with a prefix, such as cstr:CBE89_05550, appear to be sequence matches in KEGG and can belong to other species.

1. glycine oxidase (rxn07295_c), EC 1.4.3.19
   Glycine → Iminoglycine + 2 H+  (cytosol)
   Genes: cstr:CBE89_05550

2. 1-Deoxy-D-Xylulose-5-Phosphate Synthase (rxn27845_c), EC 2.2.1.7
   Pyruvate + H+ + Glyceraldehyde3-phosphate → CO2 + 1-deoxy-D-xylulose5-phosphate  (cytosol)
   Genes: cstr:CBE89_06345

3. Hydroxymethylpyrimidine Kinase (Phosphorylating) (rxn28046_c), EC 2.7.1.49
   Toxopyrimidine + ATP ⇌ ADP + H+ + 4-Amino-5-phosphomethyl-2-methylpyrimidine  (cytosol)
   Genes: cstr:CBE89_07095

4. Hydroxymethylpyrimidine Phosphokinase (rxn28109_c), EC 2.7.4.7
   4-Amino-5-phosphomethyl-2-methylpyrimidine + ATP ⇌ ADP + 4-Amino-2-methyl-5-diphosphomethylpyrimidine  (cytosol)
   Genes: cstr:CBE89_07095

5. Tmp-Ppase (rxn29006_c), EC 2.5.1.3
   4-Methyl-5--2-phosphoethyl-thiazole + 4-Amino-2-methyl-5-diphosphomethylpyrimidine + H+ ⇌ PPi + Thiamine phosphate  (cytosol)
   Genes: pow:IJ21_39240 or cstr:CBE89_05555

6. Rxnqt-4191.D (rxn33098_c), EC 3.1.3.-, 3.1.3.100, 3.1.3.2
   Thiamine phosphate + H2O → Phosphate + Thiamin + H+  (cytosol)
   Genes: csp:WM42_1523 or psuu:Psuf_007680 or llm:llmg_1854 or csx:CSING_12980 or cstr:CBE89_10120

7. Thiamine Pyrophosphokinase (rxn32226_c), EC 2.7.6.2
   ATP + Thiamin ⇌ AMP + TPP + H+  (cytosol)
   Genes: parr:EOJ32_09360

8. Thiamin Diphosphate Phosphohydrolase (rxn31790_c), EC 3.6.1.15
   TPP + H2O ⇌ Phosphate + H+ + Thiamine phosphate  (cytosol)
   Genes: psuu:Psuf_007680 or cstr:CBE89_10120

9. ATP:thiamin-phosphate phosphotransferase (rxn38718_c), EC 2.7.4.16
   ATP + Thiamine phosphate → ADP + TPP  (cytosol)
   Genes: cstr:CBE89_07700

10. rxn02485 (rxn02485_c)
   Toxopyrimidine → AIR  (cytosol)
   Genes: cstr:CBE89_05560

Genes: csp:WM42_1523, psuu:Psuf_007680, llm:llmg_1854, csx:CSING_12980, cstr:CBE89_10120, cstr:CBE89_05550, pow:IJ21_39240, cstr:CBE89_05555, cstr:CBE89_07700, cstr:CBE89_06345, cstr:CBE89_07095, cstr:CBE89_05560, parr:EOJ32_09360